A KEGG organism pathway
Organism: Mycobacterium intracellulare MOTT-02 (Prokaryotes > Bacteria > Actinomycetota > Mycobacterium)
The steps and any description are KEGG's general ones. This genome's genes are matched to them by orthology.

Reaction sequence 1
1. Sulfate => Adenylyl sulfate. ATP + Sulfate <=> Diphosphate + Adenylyl sulfate (R00529, EC 2.7.7.4). Catalysed by bifunctional enzyme CysN/CysC: OCO_15360; sulfate adenylyltransferase subunit 2: OCO_15350; sulfate adenylyltransferase: OCO_12330.
2. Adenylyl sulfate => 3'-Phosphoadenylyl sulfate. ATP + Adenylyl sulfate <=> ADP + 3'-Phosphoadenylyl sulfate (R00509, EC 2.7.1.25). Catalysed by adenylylsulfate kinase: OCO_12320; bifunctional enzyme CysN/CysC: OCO_15360.
3. 3'-Phosphoadenylyl sulfate => Sulfite. Thioredoxin + 3'-Phosphoadenylyl sulfate <=> Thioredoxin disulfide + Sulfite + Adenosine 3',5'-bisphosphate (R02021, EC 1.8.4.8). Catalysed by phosphoadenosine phosphosulfate reductase: OCO_18470.
4. Sulfite => Hydrogen sulfide. Hydrogen sulfide + 3 NADP+ + 3 H2O <=> Sulfite + 3 NADPH + 3 H+ (R00858, EC 1.8.1.2). Catalysed by sulfite reductase (NADPH) flavoprotein alpha-component: OCO_19850, OCO_20390. Alternatively: Hydrogen sulfide + 6 Oxidized ferredoxin + 3 H2O <=> Sulfite + 6 Reduced ferredoxin + 6 H+ (R00859, EC 1.8.7.1). Catalysed by sulfite reductase (ferredoxin): OCO_18480, OCO_21250.

Further reactions
- Hydrogen sulfide => L-Cysteine. O-Acetyl-L-serine + Hydrogen sulfide <=> L-Cysteine + Acetate (R00897, EC 2.5.1.47). Catalysed by cysteine synthase: OCO_03890, OCO_20340.

This pathway is Sulfur cycle - Mycobacterium intracellulare MOTT-02.
KEGG pathway mit01320
Class: Pathway map

Sulfur is one of the six most common chemical elements CHNOPS that constitute living organisms. This map shows a biogeochemical cycle of sulfur compounds and how different microorganisms are responsible for chemical transformations under different environments including atmospheric, hydrospheric and lithospheric environments. Details of chemical reactions and responsible enzymes are shown in map00920 for Sulfur metabolism. Here chemical transformations are represented by KEGG modules, including sulfur reduction from elemental sulfur to hydrogen sulfide by sulfur-reducing bacteria and archaea, sulfide oxidation from hydrogen sulfide to elemental sulfur by sulfur-oxidizing phototrophs, sulfur oxidataion from thiosulfate to sulfate by sulfur-oxidizing chemotrophs, dissimilatory sulfate reduction by sulfate-reducing bacteria and archaea, and assimilatory sulfate reduction by both prokaryotes and eukaryotes excluding animals.

Modules complete in this genome
- Cysteine biosynthesis, serine => cysteine (M00021)
- Assimilatory sulfate reduction, sulfate => H2S (M00176)
